Cardiolipin Biosynthesis CL(a-13:0/a-21:0/a-17:0/i-21:0) (SMP0044680, PW045584)

Organism: Homo sapiens
Category: Metabolite Pathway / Disease

Summary
Cardiolipin (CL) is an important component of the inner mitochondrial membrane where it constitutes about 20% of the total lipid composition. It is essential for the optimal function of numerous enzymes that are involved in mitochondrial energy metabolism. (Wikipedia) Cardiolipin biosynthesis occurs mainly in the mitochondria, but there also exists an alternative synthesis route for CDP-diacylglycerol that takes place in the endoplasmic reticulum. This second route may supplement this pathway. All membrane-localized enzymes are coloured dark green in the image. First, dihydroxyacetone phosphate (or glycerone phosphate) from glycolysis is used by the cytosolic enzyme glycerol-3-phosphate dehydrogenase [NAD(+)] to synthesize sn-glycerol 3-phosphate. Second, the mitochondrial outer membrane enzyme glycerol-3-phosphate acyltransferase esterifies an acyl-group to the sn-1 position of sn-glycerol 3-phosphate to form 1-acyl-sn-glycerol 3-phosphate (lysophosphatidic acid or LPA). Third, the enzyme 1-acyl-sn-glycerol-3-phosphate acyltransferase converts LPA into phosphatidic acid (PA or 1,2-diacyl-sn-glycerol 3-phosphate) by esterifying an acyl-group to the sn-2 position of the glycerol backbone. PA is then transferred to the inner mitochondrial membrane to continue cardiolipin synthesis. Fourth, magnesium-dependent phosphatidate cytidylyltransferase catalyzes the conversion of PA into CDP-diacylglycerol. Fifth, CDP-diacylglycerol--glycerol-3-phosphate 3-phosphatidyltransferase synthesizes phosphatidylglycerophosphate (PGP). Sixth, phosphatidylglycerophosphatase and protein-tyrosine phosphatase dephosphorylates PGP to form phosphatidylglycerol (PG). Last, cardiolipin synthase catalyzes the synthesis of cardiolipin by transferring a phosphatidyl group from a second CDP-diacylglycerol to PG. It requires a divalent metal cation cofactor. Newly synthesized cardiolipins undergo remodeling, a process carried out by the enzyme tafazzin. A mutated tafazzin gene disrupts this post-synthetic remodeling and causes Barth syndrome (BTHS), an X-linked human disease (PMID: 16973164). BTHS patients seem to lack acyl specificity and consequently, many potential cardiolipin species can exist (PMID: 16226238).

Steps
1. NADH + Dihydroxyacetone phosphate + Hydrogen Ion => NAD + Glycerol 3-phosphate; enzyme: Glycerol-3-phosphate dehydrogenase [NAD(+)], cytoplasmic (GPD1)
2. Anteisotridecanoyl-CoA + Glycerol 3-phosphate => Coenzyme A + LPA(a-13:0/0:0); enzyme: Glycerol-3-phosphate acyltransferase 1, mitochondrial (GPAM)
3. Anteisoheneicosanoyl-CoA + LPA(a-13:0/0:0) => Coenzyme A + PA(a-13:0/a-21:0); enzyme: 1-acyl-sn-glycerol-3-phosphate acyltransferase epsilon (AGPAT5)
4. Cytidine triphosphate + PA(a-13:0/a-21:0) => CDP-DG(a-13:0/a-21:0) + Pyrophosphate; enzyme: Phosphatidate cytidylyltransferase 2 (CDS2); EC 2.7.7.41
5. CDP-DG(a-13:0/a-21:0) + Glycerol 3-phosphate => Cytidine monophosphate + PGP(a-13:0/a-21:0); enzyme: CDP-diacylglycerol--glycerol-3-phosphate 3-phosphatidyltransferase, mitochondrial (PGS1); EC 2.7.8.5
6. PGP(a-13:0/a-21:0) + Water => PG(a-13:0/a-21:0) + Phosphate; enzyme: Phosphatidylglycerophosphatase and protein-tyrosine phosphatase 1 (PTPMT1)
7. PG(a-13:0/a-21:0) + CDP-DG(a-17:0/i-21:0) => Cytidine monophosphate + CL(a-13:0/a-21:0/a-17:0/i-21:0); enzyme: Cardiolipin synthase (CRLS1)

Linked pathways
Glycolysis via Dihydroxyacetone phosphate

Proteins
Phosphatidate cytidylyltransferase 2 (CDS2, O95674); Cardiolipin synthase (CRLS1, Q9UJA2); CDP-diacylglycerol--glycerol-3-phosphate 3-phosphatidyltransferase, mitochondrial (PGS1, Q32NB8); Glycerol-3-phosphate acyltransferase 1, mitochondrial (GPAM, Q9HCL2); Glycerol-3-phosphate dehydrogenase [NAD(+)], cytoplasmic (GPD1, P21695); Phosphatidylglycerophosphatase and protein-tyrosine phosphatase 1 (PTPMT1, Q8WUK0); 1-acyl-sn-glycerol-3-phosphate acyltransferase epsilon (AGPAT5, Q9NUQ2)

Metabolites
Anteisoheneicosanoyl-CoA; Anteisotridecanoyl-CoA; CDP-DG(a-13:0/a-21:0); CDP-DG(a-17:0/i-21:0); CL(a-13:0/a-21:0/a-17:0/i-21:0); Coenzyme A; Cytidine monophosphate; Cytidine triphosphate; Dihydroxyacetone phosphate; Glycerol 3-phosphate; Hydrogen Ion; LPA(a-13:0/0:0); NAD; NADH; PA(a-13:0/a-21:0); PG(a-13:0/a-21:0); PGP(a-13:0/a-21:0); Phosphate; Pyrophosphate; Water

References
PMID 16678169, PMID 21173190, PMID 22409430, PMID 18238778, PMID 16460752, PMID 24549054, PMID 7772607, PMID 14702039, PMID 17974005